One subsystem of 709 (emmaatlls/git_repository_emma), a genome-scale metabolic model of an organism or community that the file does not name: 2 reactions.
The model file names no subsystems; reactions are grouped by the subsystem or pathway that their identifiers have in BiGG, VMH, KEGG or MetaCyc, so a group may be only a fragment of its pathway.

Boundary reactions, cytosol, both ways: Biotin.
Boundary reactions, extracellular space, leaves the system: Hydroxylamine.

Subsystem: Transport of unknown mechanism